recon (ImNotaGit/MTA): O-Glycan Biosynthesis
Organism: Homo sapiens
15 reactions and 23 genes.

1. GalNAc transferase, Golgi apparatus
   protein-linked serine or threonine residue (O-glycosylation site) + UDP-N-acetyl-D-galactosamine → Tn antigen + H+ + UDP  (Golgi apparatus)
   Genes: (GALNT8) or (GALNT12) or (GALNT1) or (GALNT9) or (GALNT4) or (GALNT10) or (GALNT13) or (GALNT6) or (GALNT15) or (GALNT5) or (GALNT10) or (GALNT2) or (GALNT7) or (GALNT8) or (GALNT14) or (GALNT11) or (GALNT3)

2. N-acetylgalactosamine 3-alpha-galactosyltransferase, Golgi apparatus
   Tn antigen + UDPgalactose → Core 8 + H+ + UDP  (Golgi apparatus)

3. Core 7 alpha-GalNAc-transferase, Golgi apparatus
   Tn antigen + UDP-N-acetyl-D-galactosamine → Core 7 + H+ + UDP  (Golgi apparatus)

4. Core 5 alpha-GalNAc-transferase, Golgi apparatus
   Tn antigen + UDP-N-acetyl-D-galactosamine → Core 5 + H+ + UDP  (Golgi apparatus)

5. Core 6 beta-GlcNAc-transferase A, Golgi apparatus
   Tn antigen + UDP-N-acetyl-D-glucosamine → Core 6 + H+ + UDP  (Golgi apparatus)
   Genes: GCNT1

6. N-acetylgalactosamine 4-beta-galactosyltransferase, Golgi apparatus
   Core 6 + UDPgalactose → F1alpha + H+ + UDP  (Golgi apparatus)

7. N-acetylgalactosamine 3-beta-galactosyltransferase, Golgi apparatus, EC 2.4.1.122
   Tn antigen + UDPgalactose → T antigen (core 1) + H+ + UDP  (Golgi apparatus)
   Genes: C1GALT1

8. Core 2 acetylglucosaminyltransferase, Golgi apparatus, EC 2.4.1.102
   T antigen (core 1) + UDP-N-acetyl-D-glucosamine → Core 2 + H+ + UDP  (Golgi apparatus)
   Genes: (GCNT1) or (GCNT4) or (GCNT3)

9. alpha 1,4-N-acetylglucosaminyltransferase, Golgi apparatus
   Core 2 + UDP-N-acetyl-D-glucosamine → GlcNAc-alpha-1,4-Core 2 + H+ + UDP  (Golgi apparatus)
   Genes: A4GNT

10. alpha 1,4-N-acetylglucosaminyltransferase, Golgi apparatus
   T antigen (core 1) + UDP-N-acetyl-D-glucosamine → GlcNAc-alpha-1,4-Core 1 + H+ + UDP  (Golgi apparatus)
   Genes: A4GNT

11. beta-galactoside alpha-2,3-sialyltransferase (T antigen)
   T antigen (core 1) + CMP-N-acetylneuraminate → CMP + H+ + sialyl-T antigen  (Golgi apparatus)
   Genes: (ST3GAL1) or (ST3GAL1)

12. alpha-N-acetylgalactosaminide alpha-2,6-sialyltransferase
   CMP-N-acetylneuraminate + sialyl-T antigen → CMP + disialyl-T antigen + H+  (Golgi apparatus)
   Genes: ST6GALNAC1

13. Core 3 beta-GlcNAc-transferase, Golgi apparatus, EC 2.4.1.147
   Tn antigen + UDP-N-acetyl-D-glucosamine → Core 3 + H+ + UDP  (Golgi apparatus)
   Genes: B3GNT6

14. Core 4 beta6-GalNAc-transferase, Golgi apparatus, EC 2.4.1.148
   Core 3 + UDP-N-acetyl-D-glucosamine → Core 4 + H+ + UDP  (Golgi apparatus)
   Genes: GCNT3

15. alpha-N-acetylgalactosaminide alpha-2,6-sialyltransferase, EC 2.4.99.3
   Tn antigen + CMP-N-acetylneuraminate → CMP + H+ + sialyl-Tn antigen  (Golgi apparatus)
   Genes: ST6GALNAC1

Genes: GCNT1, GCNT4, GCNT3, GALNT8, GALNT12, GALNT1, GALNT9, GALNT4, GALNT10, GALNT13, GALNT6, GALNT15, GALNT5, GALNT2, GALNT7, GALNT14, GALNT11, GALNT3, A4GNT, ST6GALNAC1, ST3GAL1, C1GALT1, B3GNT6